Heavy Metal Tolerance in an organism or community that the file does not name
Subsystem of SRR9205943.asm1 (Gibbons-Lab/2021_microbiome_course_data), a genome-scale metabolic model of an organism or community that the file does not name. It holds 4 reactions and 4 genes.
The model file names no subsystems; reactions are grouped by the subsystem or pathway that their identifiers have in BiGG, VMH, KEGG or MetaCyc, so a group may be only a fragment of its pathway.

- Cadmium [cytosol] + H+ [periplasm] → Cadmium [extracellular space] + H+ [cytosol]. Cadmium  Cd2  transport out via proton antiport  cytosolexternal, encoded by k141_33_2 and k141_33_3 and k141_673_5.
- Cadmium [periplasm] + H+ [periplasm] → Cadmium [extracellular space] + H+ [cytosol]. Cadmium  Cd2  transport out via proton antiport  periplasmexternal, encoded by k141_33_2 and k141_33_3 and k141_673_5.
- H+ [periplasm] + Zinc [cytosol] → H+ [cytosol] + Zinc [extracellular space]. Zinc  Zn2  transport out via proton antiport  cytosolexternal, encoded by (k141_33_2 and k141_33_3 and k141_33_4) or (k141_33_2 and k141_33_3 and k141_673_5).
- H+ [periplasm] + Zinc [periplasm] → H+ [cytosol] + Zinc [extracellular space]. Zinc  Zn2  transport out via proton antiport  periplasmexternal, encoded by (k141_33_2 and k141_33_3 and k141_33_4) or (k141_33_2 and k141_33_3 and k141_673_5).

Genes: k141_33_2, k141_33_3, k141_673_5, k141_33_4